One subsystem of CS_bin_15_pep (JianfengLiu1/Biohydrogen_GEMs_iMeta), a genome-scale metabolic model of an organism or community that the file does not name: 11 reactions and 6 genes.
The model file names no subsystems; reactions are grouped by the subsystem or pathway that their identifiers have in BiGG, VMH, KEGG or MetaCyc, so a group may be only a fragment of its pathway.

1. Murein D,D-carboxypeptidase (murein5p3p) (periplasm), EC 3.4.16.4
   H2O + Two linked disacharide pentapeptide and tripeptide murein units (uncrosslinked, middle of chain) -> D-Alanine + Two linked disacharide tetrapeptide and tripeptide murein units (uncrosslinked, middle of chain)  (periplasm)
   Genes: CS_bin_15_GM001385

2. Murein polymerizing transglycosylase
   2 Undecaprenyl-diphospho-N-acetylmuramoyl-(N-acetylglucosamine)-L-ala-D-glu-meso-2,6-diaminopimeloyl-D-ala-D-ala [cytosol] -> 2 H+ [cytosol] + Two linked disacharide pentapeptide murein units (uncrosslinked, middle of chain) [periplasm] + 2 Undecaprenyl diphosphate [cytosol]
   Genes: CS_bin_15_GM001077 or CS_bin_15_GM001081 or CS_bin_15_GM001391 or (CS_bin_15_GM000874 and CS_bin_15_GM001077)

3. Murein crosslinking transpeptidase 1A:(A2pm->D-ala) (periplasm)
   Two linked disacharide pentapeptide murein units (uncrosslinked, middle of chain) -> D-Alanine + Two disacharide linked murein units, pentapeptide crosslinked tetrapeptide (A2pm->D-ala) (middle of chain)  (periplasm)
   Genes: CS_bin_15_GM000870

4. Murein D,D-carboxypeptidase (murein5px4p) (periplasm), EC 3.4.16.4
   H2O + Two disacharide linked murein units, pentapeptide crosslinked tetrapeptide (A2pm->D-ala) (middle of chain) -> D-Alanine + Two disacharide linked murein units, tetrapeptide corsslinked tetrapeptide (A2pm->D-ala) (middle of chain)  (periplasm)
   Genes: CS_bin_15_GM001385

5. Murein crosslinking transpeptidase 1B:(A2pm->A2pm) (periplasm)
   Two linked disacharide pentapeptide murein units (uncrosslinked, middle of chain) -> D-Alanyl-D-alanine + Two disacharide linked murein units, pentapeptide corsslinked tripeptide (A2pm->A2pm) (middle of chain)  (periplasm)
   Genes: CS_bin_15_GM000870

6. Murein L,D-carboxypeptidase (murein5px3p) (periplasm), EC 3.4.17.13
   H2O + Two disacharide linked murein units, pentapeptide corsslinked tripeptide (A2pm->A2pm) (middle of chain) -> D-Alanyl-D-alanine + Two disacharide linked murein units, tripeptide crosslinked tripeptide (A2pm->A2pm) (middle of chain)  (periplasm)

7. Murein D,D-carboxypeptidase (murein5p5p) (periplasm), EC 3.4.16.4
   H2O + Two linked disacharide pentapeptide murein units (uncrosslinked, middle of chain) -> D-Alanine + Two linked disacharide pentapeptide and tetrapeptide murein units (uncrosslinked, middle of chain)  (periplasm)
   Genes: CS_bin_15_GM001385

8. Murein D,D-carboxypeptidase (murein5p4p) (periplasm), EC 3.4.16.4
   H2O + Two linked disacharide pentapeptide and tetrapeptide murein units (uncrosslinked, middle of chain) -> D-Alanine + Two linked disacharide tetrapeptide murein units (uncrosslinked, middle of chain)  (periplasm)
   Genes: CS_bin_15_GM001385

9. Murein polymerizing transglycosylase 2 (three linked units)
   Two linked disacharide pentapeptide murein units (uncrosslinked, middle of chain) [periplasm] + Undecaprenyl-diphospho-N-acetylmuramoyl-(N-acetylglucosamine)-L-ala-D-glu-meso-2,6-diaminopimeloyl-D-ala-D-ala [cytosol] -> H+ [cytosol] + Three linked disacharide pentapeptide murein units (uncrosslinked, middle of chain) [periplasm] + Undecaprenyl diphosphate [cytosol]
   Genes: CS_bin_15_GM001077 or (CS_bin_15_GM000874 and CS_bin_15_GM001077)

10. Murein crosslinking transpeptidase 1A:(A2pm->D-ala) (periplasm)
   Three linked disacharide pentapeptide murein units (uncrosslinked, middle of chain) -> 2 D-Alanine + Three disacharide linked murein units (pentapeptide crosslinked tetrapeptide (A2pm->D-ala) tetrapeptide corsslinked tetrapeptide (A2pm->D-ala)) (middle of chain)  (periplasm)
   Genes: CS_bin_15_GM000870

11. Murein D,D-carboxypeptidase (murein5px4px4p) (periplasm), EC 3.4.16.4
   H2O + Three disacharide linked murein units (pentapeptide crosslinked tetrapeptide (A2pm->D-ala) tetrapeptide corsslinked tetrapeptide (A2pm->D-ala)) (middle of chain) -> D-Alanine + Three disacharide linked murein units (tetrapeptide crosslinked tetrapeptide (A2pm->D-ala) & tetrapeptide corsslinked tetrapeptide (A2pm->D-ala)) (middle of chain)  (periplasm)
   Genes: CS_bin_15_GM001385

Genes: CS_bin_15_GM000870, CS_bin_15_GM001385, CS_bin_15_GM001077, CS_bin_15_GM001081, CS_bin_15_GM001391, CS_bin_15_GM000874

Subsystem: Murein Biosynthesis